blankName (QuantitativeBiology/ai-hackathon-humangem): Miscellaneous
Organism: Homo sapiens
80 reactions and 95 genes.

1. carbonate hydro-lyase (carbon-dioxide-forming) (MAR05407), EC 4.2.1.1
   CO2 + H2O <=> H+ + HCO3-  (extracellular)
   Genes: CA12 or CA2 or CA9 or CA14 or CA6 or CA4
   Evidence: PMID 10938543, 11493685, 12713833, 12747791, 14640555, 17259996, 17504134, 17826101, 7011879, 7672338
   Rhea 10748; KEGG R00132; MetaNetX MNXR100482

2. carbonate hydro-lyase (carbon-dioxide-forming) (MAR03955), EC 4.2.1.1
   CO2 + H2O <=> H+ + HCO3-  (cytosol)
   Genes: CA2 or CA1 or CA3 or CA7 or CA13
   Rhea 10750, 10748; KEGG R10092; MetaNetX MNXR100482

3. methanol:hydrogen-peroxide oxidoreductase (MAR04201), EC 1.11.1.6, 1.11.1.7
   H2O2 + methanol => formaldehyde + 2 H2O  (cytosol)
   Genes: PRDX6 or EPX or CAT or PXDN or LPO
   Evidence: PMID 12054464
   Rhea 30692, 30691; KEGG R00602; MetaNetX MNXR103159

4. methanol:NAD+ oxidoreductase (MAR04202), EC 1.1.1.244
   methanol + NAD+ => formaldehyde + H+ + NADH  (cytosol)
   Genes: ADHFE1 or ADH6 or PTGR3 or ADH1A or ADH7 or ADH1B or ADH5 or ADH4 or ADH1C
   Rhea 19402, 19401; KEGG R00605; MetaNetX MNXR95708

5. MAR05127
   NH4+ <=> H+ + NH3  (cytosol)

6. MAR05128
   NH4+ <=> H+ + NH3  (extracellular)
   MetaNetX MNXR98786

7. Triphosphate phosphohydrolase (MAR05363), EC 3.6.1.25
   H2O + triphosphate => H+ + Pi + PPi  (cytosol)
   Evidence: PMID 11278456
   Rhea 14157; KEGG R00138; MetaNetX MNXR103069

8. diphosphate phosphohydrolase (MAR07794)
   H2O + PPi => H+ + 2 Pi  (nucleus)
   Genes: LHPP or PPA2 or PRUNE1 or PPA1
   Rhea 24577, 24576; KEGG R00004; MetaNetX MNXR100808

9. Triphosphate phosphohydrolase (MAR08617)
   H2O + triphosphate => H+ + Pi + PPi  (mitochondria)
   Rhea 14157; KEGG R00138; MetaNetX MNXR103069

10. MAR08752, EC 1.11.1.7, 1.11.1.8, 1.11.2.2
   H2O2 + methanol => formaldehyde + 2 H2O  (lysosome)
   Genes: MPO or TPO or PRDX6 or EPX or LPO
   Rhea 30692, 30691; MetaNetX MNXR103159

11. Ferredoxin:NADP+ oxidoreductase (MAR07741), EC 1.18.1.2
   H+ + NADP+ + 2 reduced ferredoxin <=> NADPH + 2 oxidized ferredoxin  (mitochondria)
   Genes: FDXR
   Rhea 20125; KEGG R01195; MetaNetX MNXR99609

12. Thioredoxin (Ubiquinone 10) Reductase (NADPH) (MAR01801), EC 1.8.1.9
   H+ + NADPH + ubiquinone => NADP+ + ubiquinol  (cytosol)
   Genes: TXNRD1
   Evidence: PMID 12435734, 8577704, 8999974
   MetaNetX MNXR104922

13. Thioredoxin (Ubiquinone 10) Reductase (NADH) (MAR01808), EC 1.8.1.9
   H+ + NADH + ubiquinone => NAD+ + ubiquinol  (cytosol)
   Genes: TXNRD1
   Evidence: PMID 12435734, 8577704, 8999974
   MetaNetX MNXR104923

14. Steroyl Coenzyme A, Hydrogen-Donor:Oxygen Oxidoreductase Polyunsaturated Fatty Acid Biosynthesis (MAR02126), EC 1.14.19.1
   2 ferrocytochrome B5 + 2 H+ + O2 + palmitoyl-CoA => 2 ferricytochrome B5 + 2 H2O + palmitoleoyl-CoA  (cytosol)
   Genes: SCD or SCD5
   Evidence: PMID 15907797, 17530838, 18286258

15. Steroyl Coenzyme A, Hydrogen-Donor:Oxygen Oxidoreductase Polyunsaturated Fatty Acid Biosynthesis (MAR02128), EC 1.14.19.1
   2 ferrocytochrome B5 + 2 H+ + O2 + stearoyl-CoA => 2 ferricytochrome B5 + 2 H2O + oleoyl-CoA  (cytosol)
   Genes: SCD or SCD5
   Evidence: PMID 15907797, 17530838, 18286258

16. 2-Amino-4-Hydroxy-6- (Erythro-1, 2, 3-Trihydroxypropyl) Dihydropteridine Triphosphate Phosphohydrolase (Alkaline Optimum) (MAR02186), EC 3.1.3.1
   3 H2O + 6-[(1S,2R)-1,2-dihydroxy-3-triphosphooxypropyl]-7,8-dihydropterin <=> dihydroneopterin + 2 H+ + 3 Pi  (extracellular)
   Genes: ALPL
   Evidence: PMID 1730777
   MetaNetX MNXR95665

17. 3, 4-Dihydroxymandelaldehyde:NAD+ Oxidoreductase Tyrosine Metabolism (MAR02188), EC 1.2.1.5
   H2O + NAD+ + 3,4-dihydroxymandelaldehyde <=> 2 H+ + NADH + 3,4-dihydroxymandelate  (mitochondria)
   Genes: ALDH3B1 or ALDH3A1 or ALDH3B2 or ALDH1A3
   Evidence: PMID 10424772, 11958479, 3466164
   MetaNetX MNXR94840

18. 3, 4-Dihydroxymandelaldehyde:NADP+ Oxidoreductase Tyrosine Metabolism (MAR02189), EC 1.2.1.5
   H2O + NADP+ + 3,4-dihydroxymandelaldehyde => 2 H+ + NADPH + 3,4-dihydroxymandelate  (mitochondria)
   Genes: ALDH3B1 or ALDH3A1 or ALDH3B2 or ALDH1A3
   Evidence: PMID 11790142, 12604221
   MetaNetX MNXR94841

19. 3-Methoxy-4-Hydroxyphenylacetaldehyde:NAD+ Oxidoreductase Tyrosine Metabolism (MAR02192), EC 1.2.1.5
   H2O + NAD+ + 3-methoxy-4-hydroxyphenylacetaldehyde <=> 2 H+ + NADH + homovanillate  (mitochondria)
   Genes: ALDH3B1 or ALDH3A1 or ALDH3B2 or ALDH1A3
   Evidence: PMID 17379813, 18621017
   MetaNetX MNXR94912

20. 3-Methoxy-4-Hydroxyphenylacetaldehyde:NADP+ Oxidoreductase Tyrosine Metabolism (MAR02195), EC 1.2.1.5
   H2O + NADP+ + 3-methoxy-4-hydroxyphenylacetaldehyde => 2 H+ + NADPH + homovanillate  (mitochondria)
   Genes: ALDH3B1 or ALDH3A1 or ALDH3B2 or ALDH1A3
   Evidence: PMID 1898068
   MetaNetX MNXR105380

21. 3-Methoxy-4-Hydroxyphenylglycolaldehyde:NAD+ Oxidoreductase Tyrosine Metabolism (MAR02196), EC 1.2.1.5
   H2O + NAD+ + 3-methoxy-4-hydroxyphenylglycolaldehyde <=> 2 H+ + NADH + vanillylmandelate  (mitochondria)
   Genes: ALDH3B1 or ALDH3A1 or ALDH3B2 or ALDH1A3
   Evidence: PMID 17379813, 18621017
   MetaNetX MNXR94928

22. 3-Methoxy-4-Hydroxyphenylglycolaldehyde:NADP+ Oxidoreductase Tyrosine Metabolism (MAR02197), EC 1.2.1.5
   H2O + NADP+ + 3-methoxy-4-hydroxyphenylglycolaldehyde => 2 H+ + NADPH + vanillylmandelate  (mitochondria)
   Genes: ALDH3B1 or ALDH3A1 or ALDH3B2 or ALDH1A3
   Evidence: PMID 17379813, 18621017
   MetaNetX MNXR94929

23. Uroporphyrinogen I Carboxy-Lyase (MAR02198), EC 4.1.1.37
   4 H+ + uroporphyrinogen I <=> 4 CO2 + coproporphyrinogen I  (extracellular)
   Genes: UROD
   Evidence: PMID 17360334
   Rhea 31242, 31239; MetaNetX MNXR105381

24. Sterol O-Acyltransferase (MAR02306), EC 2.3.1.26
   cholesterol + (2E)-hexadecenoyl-CoA => cholesterol-ester-palmn + CoA  (endoplasmic reticulum)
   Genes: SOAT1 or SOAT2
   Evidence: PMID 2760547, 7822296, 9242919
   MetaNetX MNXR105439

25. Glycerol-3-Phosphate 1-O-Acyltransferase (MAR02308), EC 2.3.1.15
   sn-glycerol-3-phosphate + (2E)-hexadecenoyl-CoA => 1-acylglycerol-3P-palmn + CoA  (cytosol)
   Genes: GPAT3 or GPAT4
   Evidence: PMID 12573444, 17170135, 17389595

26. D-Galactosyl-N-Acetyl-D-Galactosaminyl- (N-Acetylneuraminyl)-D- Galactosyl-D-Glucosylceramide Galactohydrolase (MAR02341), EC 3.2.1.23
   H2O + GM1 => galactose + GM2  (extracellular)
   Genes: GLB1
   Evidence: PMID 12133002, 4475632, 5810070
   MetaNetX MNXR105471

27. 2-Deoxyuridine 5-Diphosphate:Oxidized-Thioredoxin 2-Oxidoreductase (MAR02352), EC 1.17.4.1
   dADP + H2O + oxidized thioredoxin => ADP + thioredoxin  (mitochondria)
   Genes: (RRM2B and TXN2 and RRM1 and RRM2) or (RRM2B and TXN and RRM1 and RRM2)
   Evidence: PMID 5553404, 5671058

28. 2-Deoxyuridine 5-Diphosphate:Oxidized-Thioredoxin 2-Oxidoreductase (MAR02357), EC 1.17.4.1
   dGDP + H2O + oxidized thioredoxin => GDP + thioredoxin  (mitochondria)
   Genes: (RRM2B and TXN2 and RRM1 and RRM2) or (RRM2B and TXN and RRM1 and RRM2)
   Evidence: PMID 5553404, 5671058

29. Long-Chain-Acyl Coenzyme A Dehydrogenase (MAR02375), EC 2.3.1.86
   gamma-linolenoyl-CoA + 4 H+ + 2 malonyl-CoA + 2 NADPH + 2 O2 => 4 CO2 + 2 CoA + dihomo-gamma-linolenoyl-CoA + 2 H2O + 2 NADP+  (endoplasmic reticulum)
   MetaNetX MNXR105476

30. Dihydrolipoyl Dehydrogenase (MAR02529), EC 1.8.1.4
   H+ + H2O2 + thiocyanate <=> H2O + hypothiocyanite  (extracellular)
   Genes: LPO
   Evidence: PMID 11013238, 9665099
   MetaNetX MNXR103471

31. Dihydrolipoyl Dehydrogenase (MAR02531), EC 1.8.1.4
   H+ + H2O2 + thiocyanate <=> H2O + hypothiocyanite  (lysosome)
   Genes: MPO or PRDX6
   Evidence: PMID 11013238, 9665099
   MetaNetX MNXR103471

32. MAR02639
   H2O + beta-casomorphin <=> isoleucine + beta-casomorphin (1-6)  (extracellular)
   Genes: ACE2
   Evidence: PMID 10969042, 11815627
   MetaNetX MNXR103492

33. MAR02641, EC 3.1.6.2
   H2O + neocasomorphin <=> isoleucine + neocasomorphin (1-5)  (extracellular)
   Genes: ACE2
   Evidence: PMID 10969042, 11815627
   MetaNetX MNXR103493

34. MAR02643
   H2O + apelin-13 <=> phenylalanine + apelin-(1-12)  (extracellular)
   Genes: ACE2
   Evidence: PMID 10969042, 11384769, 11815627
   MetaNetX MNXR103494

35. Chymase (MAR03042), EC 3.4.21.39
   2 H2O + kinetensin <=> leucine + phenylalanine + kinetensin 1-7  (extracellular)
   Genes: CMA1
   Evidence: PMID 1800960
   MetaNetX MNXR103643

36. Carboxypeptidase A (MAR03043), EC 3.4.17.1
   H2O + kinetensin <=> leucine + kinetensin 1-8  (extracellular)
   Genes: CPA1 or CPA2 or CPA5 or CPA6
   Evidence: PMID 1800960
   MetaNetX MNXR103644

37. Carboxypeptidase A (MAR03045), EC 3.4.17.1
   H2O + neuromedin N <=> leucine + neuromedin N(1-4)  (extracellular)
   Genes: CPA1 or CPA2 or CPA5 or CPA6
   Evidence: PMID 1309362
   MetaNetX MNXR103646

38. Peroxidase (MAR02645), EC 1.11.1.7
   3 H2O2 + 2 Cyanosulfurous Acid Anion => 6 H+ + 2 H2O + 2 sulfite + 2 Cyanate  (cytosol)
   Genes: TPO or PRDX6
   Evidence: PMID 11013238

39. Peroxidase (MAR02647), EC 1.11.1.7
   3 H2O2 + 2 Cyanosulfurous Acid Anion => 6 H+ + 2 H2O + 2 sulfite + 2 Cyanate  (extracellular)
   Genes: LPO
   Evidence: PMID 11013238

40. Peroxidase (MAR02694), EC 1.11.1.7
   3 H2O2 + 2 Cyanosulfurous Acid Anion => 6 H+ + 2 H2O + 2 sulfite + 2 Cyanate  (lysosome)
   Genes: MPO or PRDX6
   Evidence: PMID 11013238

41. Peroxidase (MAR02696), EC 1.11.1.7
   3 H2O2 + 2 Cyanosulfurous Acid Anion => 6 H+ + 2 H2O + 2 sulfite + 2 Cyanate  (nucleus)
   Genes: MPO
   Evidence: PMID 11013238

42. Neurolysin (MAR02698), EC 3.4.24.16
   H2O + neurotensin <=> neurotensin 1-10 + neurotensin 11-13  (mitochondria)
   Genes: NLN
   Evidence: PMID 11284698, 8869556, 9257187
   MetaNetX MNXR103498

43. Thimet Oligopeptidase (MAR02721), EC 3.4.24.15
   2 H2O + Dynorphin B <=> dynorphin A-(1-5) + Dynorphin B (10-13) + Dynorphin B (6-9)  (cytosol)
   Evidence: PMID 11284698, 8373360
   MetaNetX MNXR103500

44. 2',3'-Cyclic-Nucleotide 3'-Phosphodiesterase (MAR02958), EC 3.1.4.37
   H2O + 2,3-cyclic-UMP <=> H+ + 3-UMP  (extracellular)
   Genes: CNP
   Evidence: PMID 12225906
   MetaNetX MNXR94723

45. Steroid 21-Monooxygenase (MAR03038), EC 1.14.99.10
   H+ + NADH + O2 + allopregnanolone => H2O + NAD+ + 21-hydroxyallopregnanolone  (endoplasmic reticulum)
   Genes: CYP21A2
   Evidence: PMID 12376740
   MetaNetX MNXR103631

46. MAR03039
   H+ + NADH + O2 + 8-Dehydrocholesterol => H2O + NAD+ + 27Alpha-Hydroxy-8-Dehydrocholesterol  (cytosol)
   Evidence: PMID 11254748, 12581873
   MetaNetX MNXR103636

47. MAR03040
   H+ + NADH + O2 + 8-Dehydrocholesterol => H2O + NAD+ + 27Alpha-Hydroxy-8-Dehydrocholesterol  (mitochondria)
   Genes: CYP27A1
   Evidence: PMID 11254748, 12581873
   MetaNetX MNXR103636

48. Tripeptidyl-Peptidase I (MAR03044), EC 3.4.14.9
   H2O + neuromedin B <=> neuromedin B(1-3) + neuromedin B(4-10)  (lysosome)
   Genes: TPP1
   Evidence: PMID 12038963
   MetaNetX MNXR103645

49. Glucuronosyltransferase (MAR03051), EC 2.4.1.17
   UDP-glucuronate + 3-carboxy-alpha-chromanol => UDP + alpha-CEHC-glucuronide  (endoplasmic reticulum)
   Genes: UGT2B10 or UGT2B28 or UGT2B4 or UGT1A6 or UGT2B7 or UGT2B15 or UGT2B17 or UGT2B11 or UGT1A5 or UGT1A9 or UGT1A1 or UGT1A10 or UGT1A3 or UGT1A7 or UGT1A4
   Evidence: PMID 10191290
   MetaNetX MNXR103667

50. Glucuronosyltransferase (MAR03052), EC 2.4.1.17
   UDP-glucuronate + gamma-carboxyethyl-hydroxychroman => UDP + gamma-CEHC-glucuronide  (endoplasmic reticulum)
   Genes: UGT2B10 or UGT2B28 or UGT2B4 or UGT1A6 or UGT2B7 or UGT2B15 or UGT2B17 or UGT2B11 or UGT1A5 or UGT1A9 or UGT1A1 or UGT1A10 or UGT1A3 or UGT1A7 or UGT1A4
   Evidence: PMID 10191290
   MetaNetX MNXR103668

51. MAR03126, EC 2.5.1.18
   H2O + 5-Ht-Moduline <=> L-Leucyl-L-Serine + L-Alanyl-L-Leucine  (cytosol)
   Evidence: PMID 10440096
   MetaNetX MNXR103677

52. Peptidyl-Dipeptidase A (MAR03127), EC 3.4.15.1
   H2O + N-acetyl-seryl-aspartyl-lysyl-proline <=> N-acetyl-seryl-aspartate + lysyl-proline  (extracellular)
   Genes: ACE2 or ACE
   Evidence: PMID 11244003
   MetaNetX MNXR103678

53. Quinine 3-Monooxygenase (MAR03133), EC 1.14.13.67
   H+ + NADPH + O2 + Diazepam => formaldehyde + H2O + NADP+ + Nordazepam  (cytosol)
   Evidence: PMID 9586962
   MetaNetX MNXR103683

54. Quinine 3-Monooxygenase (MAR03134), EC 1.14.13.67
   H+ + NADPH + O2 + Diazepam => H2O + NADP+ + formaldehyde + Nordazepam  (endoplasmic reticulum)
   Genes: CYP3A4
   Evidence: PMID 9586962

55. Peroxidase (MAR03140), EC 1.11.1.7
   chloride + H+ + H2O2 <=> H2O + hypochlorite  (extracellular)
   Genes: LPO
   Evidence: PMID 10753880
   MetaNetX MNXR103687

56. Peroxidase (MAR03147), EC 1.11.1.7
   H+ + nitrite + hypochlorite <=> H2O + nitryl-chloride  (extracellular)
   Genes: LPO
   Evidence: PMID 9450756
   MetaNetX MNXR103688

57. Peroxidase (MAR03141), EC 1.11.1.7
   H+ + H2O2 + chloride <=> H2O + hypochlorite  (lysosome)
   Genes: MPO or PRDX6
   Evidence: PMID 10753880
   MetaNetX MNXR103687

58. Peroxidase (MAR03148), EC 1.11.1.7
   H+ + hypochlorite + nitrite <=> H2O + nitryl-chloride  (lysosome)
   Genes: MPO or PRDX6
   Evidence: PMID 9450756
   MetaNetX MNXR103688

59. Peroxidase (MAR03145), EC 1.11.1.7
   H+ + H2O2 + chloride <=> H2O + hypochlorite  (nucleus)
   Genes: MPO
   Evidence: PMID 10753880
   Rhea 28221, 28218; MetaNetX MNXR103687

60. Peroxidase (MAR03152), EC 1.11.1.7
   H+ + hypochlorite + nitrite <=> H2O + nitryl-chloride  (nucleus)
   Genes: MPO
   Evidence: PMID 9450756
   MetaNetX MNXR103688

61. Beta-Glucuronidase (MAR03162), EC 3.2.1.31
   H2O + gamma-CEHC-glucuronide <=> H+ + glucuronate + gamma-carboxyethyl-hydroxychroman  (extracellular)
   Genes: KL
   Evidence: PMID 10191290
   MetaNetX MNXR103697

62. Beta-Glucuronidase (MAR03826), EC 3.2.1.31
   H2O + alpha-CEHC-glucuronide <=> H+ + glucuronate + 3-carboxy-alpha-chromanol  (extracellular)
   Genes: KL
   Evidence: PMID 10191290, 10690708, 11087858, 11818531
   MetaNetX MNXR103888

63. Beta-Glucuronidase (MAR03165), EC 3.2.1.31
   H2O + gamma-CEHC-glucuronide <=> glucuronate + H+ + gamma-carboxyethyl-hydroxychroman  (lysosome)
   Genes: GUSB
   Evidence: PMID 10191290
   MetaNetX MNXR103697

64. Beta-Glucuronidase (MAR03828), EC 3.2.1.31
   H2O + alpha-CEHC-glucuronide <=> glucuronate + H+ + 3-carboxy-alpha-chromanol  (lysosome)
   Genes: GUSB
   Evidence: PMID 10191290, 10690708, 11087858, 11818531
   MetaNetX MNXR103888

65. Glucuronosyltransferase (MAR03169), EC 2.4.1.17
   UDP-glucuronate + 2-Hydroxyamino-3,8-Dimethylimidazo[4,5-F]Quinoxaline => H+ + UDP + 2-Hydroxyamino-Meiqx-N2-(Beta-1-Glucosiduronyl)-2-Hydroxyamino-3,8-Dimethylimidazo[4,5-F]Quinoxaline  (cytosol)
   Genes: UGT1A1
   Evidence: PMID 10537291

66. Glucuronosyltransferase (MAR03207), EC 2.4.1.17
   UDP-glucuronate + 2-Hydroxyamino-3,8-Dimethylimidazo[4,5-F]Quinoxaline => H+ + UDP + 2-Hydroxyamino-Meiqx-N2-(Beta-1-Glucosiduronyl)-2-Hydroxyamino-3,8-Dimethylimidazo[4,5-F]Quinoxaline  (endoplasmic reticulum)
   Genes: UGT2B10 or UGT2B28 or UGT2B4 or UGT1A6 or UGT2B7 or UGT2B15 or UGT2B17 or UGT2B11 or UGT1A5 or UGT1A9 or UGT1A1 or UGT1A10 or UGT1A3 or UGT1A7 or UGT1A4
   Evidence: PMID 10537291
   MetaNetX MNXR103702

67. MAR03261
   3 DHA + 5 H+ + 5 O2- => 3 10-peroxy-docosahexaenoate + 4 H2O  (cytosol)
   Evidence: PMID 10694406

68. MAR03914, EC 1.14.13.30
   3-(methylthio)propionic acid <=> Methanethiol + Acrylate  (cytosol)
   Evidence: PMID 479166
   MetaNetX MNXR103941

69. P-Cresol Sulfate Formation from P-Cresol (MAR10460)
   PAPS + P-Cresol => PAP + P-Cresol Sulfate  (cytosol)
   Genes: SULT1A1
   Evidence: PMID 19667173, 22306194

70. Indoxyl Formation from Indole (MAR10461)
   H2O + NADP+ + Indole => 2 H+ + NADPH + Indoxyl  (cytosol)
   Genes: CYP2E1
   Evidence: PMID 11808865, 12064372, 21343587

71. Indoxyl Sulfate Formation from Indoxyl (MAR10462)
   PAPS + Indoxyl => PAP + Indoxyl Sulfate  (cytosol)
   Genes: SULT1A1
   Evidence: PMID 11808865, 12064372, 21343587

72. Band Membrane Protein-Methyltransferase (MAR11309)
   SAM + Band Membrane Protein (Universal, Erythrocyte --> 2.1,3,4.1) <=> H+ + SAH + Band Membrane Protein (Methylated, Universal, Erythrocyte -> 2.1,3,4.1)  (cytosol)
   Evidence: PMID 21749716
   MetaNetX MNXR96213

73. Oxaloacetate Decarboxylase (MAR11430)
   H+ + OAA => CO2 + pyruvate  (cytosol)
   Genes: FAHD1
   Evidence: PMID 25575590
   Rhea 15642, 15641; MetaNetX MNXR102097

74. Transport of De-Fuc Form of Pa6, Lysosomal (MAR12126)
   de-Fuc form of PA6 (wo peptide linkage) [cytosol] <=> de-Fuc form of PA6 (wo peptide linkage) [lysosome]

75. MAR10070
   oxidized dithiothreitol + 3-hydroxy-2-methyl-3-phytyl-2,3-dihydronaphthoquinone => dithiothreitol + 2,3-epoxy-2,3-dihydro-2-methyl-3-phytyl-1,4-naphthoquinone  (cytosol)

76. MAR20110
   H+ + OAA => CO2 + pyruvate  (mitochondria)
   Genes: FAHD1
   Evidence: PMID 25575590
   Rhea 15642, 15641; MetaNetX MNXR102097

77. MAR20111, EC 2.3.3.9
   acetyl-CoA + glyoxalate + H2O => CoA + H+ + malate  (mitochondria)
   Genes: CLYBL
   Evidence: PMID 24334609
   Rhea 18182, 18181; KEGG R00472; MetaNetX MNXR188337

78. MAR20014 (MAR20114)
   FADH2 + O2 => FAD + H2O2  (peroxisome)
   Genes: ACOX1 or ACOX2 or ACOX3 or DAO or DDO or NOS2 or PAOX or PIPOX or XDH
   Evidence: PMID 30378035

79. MAR20167
   ubiquinone [mitochondria] + FMNH2 [cytosol] <=> FMN [cytosol] + ubiquinol [mitochondria]
   Genes: DHODH
   Evidence: PMID 34428349

80. MAR20168
   [protein]-N6-(lipoyl)lysine [cytosol] => lipoamide [mitochondria]
   Genes: LIPT1
   Evidence: PMID 29987032